One subsystem of Path2Models BMID000000141522, a genome-scale metabolic model of Escherichia coli O55:H7 (strain CB9615 / EPEC): 19 reactions and 22 genes.
The model assigns no subsystems; reactions are grouped by the KEGG pathway of their KEGG reaction, so a group may be only a fragment of its pathway. Arrows are two-way because the pipeline did not curate directions.

reaction | equation | compartment | EC | gene rule | PMID
Biotinyl-5'-AMP:apo-[carboxylase] ligase (AMP-forming) | H(+) + AMP + Holo-[carboxylase] <=> biotinyl-5'-AMP + Apo-[carboxylase] | intracellular | 6.3.4.10, 6.3.4.11, 6.3.4.15, 6.3.4.9 | G2583_4788 | -
biotin:CoA ligase (AMP-forming) | H(+) + ATP + biotin <=> diphosphate(3-) + biotinyl-5'-AMP | intracellular | 6.2.1.11, 6.3.4.10, 6.3.4.11, 6.3.4.15, 6.3.4.9 | G2583_4788 | -
6-Carboxyhyxanoate:CoA ligase (AMP-forming) | diphosphate(3-) + AMP + pimeloyl-CoA(5-) <=> CoA + pimelate(2-) + ATP | intracellular | 6.2.1.14 | MetaCyc_GI1N_1002_MONOMER | -
7,8-Diaminononanoate:carbon-dioxide cyclo-ligase | 3 H(+) + dethiobiotin(1-) + ADP + phosphate <=> 7,8-diaminononanoate cation + CO(2) + ATP | intracellular | 6.3.3.3 | G2583_1006 or G2583_1987 or MetaCyc_GI1N_1004_MONOMER or MetaCyc_GI1N_1986_MONOMER | -
6-Carboxyhexanoyl-CoA:L-alanine C-carboxyhexanoyltransferase (decarboxylating) | H(+) + L-alanine zwitterion + pimeloyl-CoA(5-) <=> 8-amino-7-oxononanoic acid zwitterion + CoA + CO(2) | intracellular | 2.3.1.47 | G2583_1004 or G2583_3704 or MetaCyc_GI1N_1002_MONOMER | -
S-Adenosyl-L-methionine:8-amino-7-oxononanoate aminotransferase | 8-amino-7-oxononanoic acid zwitterion + S-adenosyl-L-methionine <=> 7,8-diaminononanoate cation + S-adenosyl-4-methylthio-2-oxobutanoate | intracellular | 2.6.1.62 | G2583_1002 or MetaCyc_GI1N_1000_MONOMER | -
RXN-11484.c | 8-amino-7-oxononanoic acid zwitterion + CO(2) + holo-[acyl-carrier protein] <=> Pimelyl-[acyl-carrier protein] + L-alanine zwitterion | intracellular | 2.3.1.47 | G2583_1004 or G2583_3704 | -
pimelyl-[acyl-carrier protein] methyl ester hydrolase | Pimelyl-[acyl-carrier protein] + methanol <=> Pimelyl-[acyl-carrier protein] methyl ester + H2O | intracellular | 3.1.1.85 | G2583_4109 | -
pimelyl-[acyl-carrier protein]-methyl-ester:NADP+ oxidoreductase | H(+) + NADPH + Enoylpimeloyl-[acp] methyl ester <=> Pimelyl-[acyl-carrier protein] methyl ester + NADP(+) | intracellular | 1.3.1.10 | G2583_1630 | -
3-hydroxyglutaryl-[acp]-methyl-ester:NADP+ oxidoreductase | H(+) + NADPH + 3-Ketoglutaryl-[acp] methyl ester <=> NADP(+) + 3-Hydroxyglutaryl-[acp] methyl ester | intracellular | 1.1.1.100 | G2583_1353 or G2583_4194 | -
3-hydroxyglutaryl-[acp]-methyl-ester hydro-lyase | H2O + Enoylglutaryl-[acp] methyl ester <=> 3-Hydroxyglutaryl-[acp] methyl ester | intracellular | 4.2.1.59 | G2583_0183 | -
glutaryl-[acp]-methyl-ester:NADP+ oxidoreductase | H(+) + NADPH + Enoylglutaryl-[acp] methyl ester <=> NADP(+) + Glutaryl-[acp] methyl ester | intracellular | 1.3.1.10 | G2583_1630 | -
glutaryl-[acp]-methyl-ester:malonyl-[acyl-carrier protein] C-acyltransferase (decarboxylating) | CO(2) + holo-[acyl-carrier protein] + 3-Ketopimeloyl-[acp] methyl ester <=> carboxyacetyl-[acyl-carrier protein] + Glutaryl-[acp] methyl ester | intracellular | 2.3.1.179, 2.3.1.41 | G2583_2860 or G2583_4192 or G2583_1355 or G2583_4195 | -
S-adenosyl-L-methionine:malonyl-CoA O-methyltransferase | H(+) + S-adenosyl-L-homocysteine + Malonyl-[acp] methyl ester <=> S-adenosyl-L-methionine + carboxyacetyl-[acyl-carrier protein] | intracellular | 2.1.1.197 | G2583_1005 | -
dethiobiotin:sulfur sulfurtransferase | 2 H(+) + dethiobiotin(1-) + 2 S-adenosyl-L-methionine + 2 e(-) + a sulfur acceptor <=> biotin + 2 5'-deoxyadenosine + 2 L-methionine zwitterion | intracellular | 2.8.1.6 | G2583_1003 | -
Biotin sulfoxide reductase | H2O + biotin + NADP(+) <=> H(+) + biotinate sulfoxide + NADPH | intracellular | 1.-.-.- | G2583_4293 | -
malonyl-[acyl-carrier protein]-methyl-ester:malonyl-[acyl-carrier protein] C-acyltransferase | CO(2) + holo-[acyl-carrier protein] + 3-Ketoglutaryl-[acp] methyl ester <=> carboxyacetyl-[acyl-carrier protein] + Malonyl-[acp] methyl ester | intracellular | 2.3.1.179, 2.3.1.41 | G2583_2860 or G2583_4192 or G2583_1355 or G2583_4195 | -
3-hydroxypimeloyl-[acp]-methyl-ester:NADP+ oxidoreductase | H(+) + NADPH + 3-Ketopimeloyl-[acp] methyl ester <=> NADP(+) + 3-Hydroxypimeloyl-[acp] methyl ester | intracellular | 1.1.1.100 | G2583_1353 or G2583_4194 | -
3-hydroxypimeloyl-[acp]-methyl-ester hydro-lyase | H2O + Enoylpimeloyl-[acp] methyl ester <=> 3-Hydroxypimeloyl-[acp] methyl ester | intracellular | 4.2.1.59 | G2583_0183 | -

Subsystem: Biotin metabolism